One subsystem of Path2Models BMID000000140531, a genome-scale metabolic model of Escherichia coli O127:H6 (strain E2348/69 / EPEC): 23 reactions and 51 genes.
The model assigns no subsystems; reactions are grouped by the KEGG pathway of their KEGG reaction, so a group may be only a fragment of its pathway. Arrows are two-way because the pipeline did not curate directions.

reaction | equation | compartment | EC | gene rule | PMID
selenophosphate:L-seryl-tRNASec selenium transferase | H(+) + phosphate + L-selenocysteinyl-tRNA(Sec) ⇌ selenophosphate + L-seryl-tRNA(Sec) | intracellular | 2.9.1.1 | E2348C_3841 or MetaCyc_GJAO_3982_MONOMER | -
L-serine:tRNASec ligase (AMP-forming) | H(+) + ATP + L-serine + tRNA(Sec) ⇌ diphosphate(3-) + AMP + L-seryl-tRNA(Sec) | intracellular | 6.1.1.11 | E2348C_0889 or MetaCyc_GJAO_922_MONOMER | -
L-glutamate:tRNA(Glu) ligase (AMP-forming) | ATP + L-glutamate + tRNA(Glu) ⇌ diphosphate(3-) + AMP + L-glutamyl-tRNA(Glu) | intracellular | 6.1.1.17, 6.1.1.24 | E2348C_2589 or MetaCyc_GJAO_2673_MONOMER | -
L-Isoleucine:tRNA(Ile) ligase (AMP-forming) | H(+) + diphosphate(3-) + AMP + L-isoleucyl-tRNA(Ile) ⇌ L-isoleucine zwitterion + ATP + tRNA(Ile) | intracellular | 6.1.1.5 | E2348C_0026 or MetaCyc_GJAO_27_MONOMER | -
L-Asparagine:tRNA(Asn) ligase (AMP-forming) | H(+) + diphosphate(3-) + AMP + Asn-tRNA(Asn) ⇌ L-asparagine zwitterion + ATP + tRNA(Asn) | intracellular | 6.1.1.22 | E2348C_0923 or MetaCyc_GJAO_956_MONOMER | -
L-Histidine:tRNA(His) ligase (AMP-forming) | H(+) + diphosphate(3-) + AMP + L-histidyl-tRNA(His) ⇌ L-histidine zwitterion + ATP + tRNA(His) | intracellular | 6.1.1.21 | E2348C_2797 or MetaCyc_GJAO_2886_MONOMER | -
L-Phenylalanine:tRNA(Ala) ligase (AMP-forming) | H(+) + diphosphate(3-) + AMP + L-phenylalanyl-tRNA(Phe) ⇌ ATP + tRNA(Phe) + L-phenylalanine | intracellular | 6.1.1.20 | E2348C_1842 or E2348C_1843 or MetaCyc_GJAO_1900_MONOMER or MetaCyc_GJAO_1901_MONOMER | -
L-Arginine:tRNA(Arg) ligase (AMP-forming) | 2 H(+) + diphosphate(3-) + AMP + Arg-tRNA(Arg) ⇌ ATP + L-argininium(1+) + tRNA(Arg) | intracellular | 6.1.1.19 | E2348C_2001 or MetaCyc_GJAO_2063_MONOMER | -
L-Glutamine:tRNA(Gln) ligase (AMP-forming) | H(+) + diphosphate(3-) + AMP + Gln-tRNA(Gln) ⇌ ATP + L-glutamine zwitterion + tRNA(Gln) | intracellular | 6.1.1.18 | E2348C_0571 or MetaCyc_GJAO_593_MONOMER | -
L-Cysteine:tRNA(Cys) ligase (AMP-forming) | H(+) + ATP + L-cysteine zwitterion + tRNA(Cys) ⇌ diphosphate(3-) + AMP + L-cysteinyl-tRNA(Cys) | intracellular | 6.1.1.16 | E2348C_0459 or MetaCyc_GJAO_473_MONOMER | -
glycine:tRNA(Gly) ligase (AMP-forming) | H(+) + diphosphate(3-) + AMP + glycyl-tRNA(Gly) ⇌ glycine + ATP + tRNA(Gly) | intracellular | 6.1.1.14 | E2348C_3810 or E2348C_3811 or MetaCyc_GJAO_3951_MONOMER or MetaCyc_GJAO_3952_MONOMER | -
L-Aspartate:tRNA(Asp) ligase (AMP-forming) | ATP + L-aspartate(1-) + tRNA(Asp) ⇌ diphosphate(3-) + AMP + L-aspartyl-tRNA(Asn) | intracellular | 6.1.1.12, 6.1.1.23 | E2348C_1991 or MetaCyc_GJAO_2053_MONOMER | -
L-Serine:tRNA(Ser) ligase (AMP-forming) | H(+) + diphosphate(3-) + AMP + L-seryl-tRNA(Ser) ⇌ ATP + L-serine + tRNA(Ser) | intracellular | 6.1.1.11 | E2348C_0889 or MetaCyc_GJAO_922_MONOMER | -
L-Methionine:tRNAMet ligase (AMP-forming) | H(+) + diphosphate(3-) + AMP + Met-tRNA(Met) ⇌ ATP + L-methionine zwitterion + tRNA(Met) | intracellular | 6.1.1.10 | E2348C_2260 or MetaCyc_GJAO_2338_MONOMER | -
L-Valine:tRNAVal ligase (AMP-forming) | H(+) + diphosphate(3-) + AMP + L-valyl-tRNA(Val) ⇌ L-valine zwitterion + ATP + tRNA(Val) | intracellular | 6.1.1.9 | E2348C_4582 or MetaCyc_GJAO_4766_MONOMER | -
L-Alanine:tRNA(Ala) ligase (AMP-forming) | H(+) + diphosphate(3-) + AMP + Ala-tRNA(Ala) ⇌ ATP + L-alanine zwitterion + tRNA(Ala) | intracellular | 6.1.1.7 | E2348C_2960 or MetaCyc_GJAO_3066_MONOMER | -
L-Lysine:tRNALys ligase (AMP-forming) | H(+) + ATP + L-lysinium(1+) + MNXM95609 ⇌ diphosphate(3-) + AMP + L-lysyl-tRNA(Lys) | intracellular | 6.1.1.6 | E2348C_3143 or E2348C_4456 or E2348C_4483 or MetaCyc_GJAO_3257_MONOMER or MetaCyc_GJAO_4636_MONOMER or MetaCyc_GJAO_4664_MONOMER | -
L-Leucine:tRNA(Leu) ligase (AMP-forming) | H(+) + diphosphate(3-) + AMP + Leu-tRNA(Leu) ⇌ L-leucine zwitterion + ATP + tRNA(Leu) | intracellular | 6.1.1.4 | E2348C_0542 or MetaCyc_GJAO_557_MONOMER | -
L-Threonine:tRNA(Thr) ligase (AMP-forming) | H(+) + diphosphate(3-) + AMP + L-threonyl-tRNA(Thr) ⇌ L-threonine zwitterion + ATP + tRNA(Thr) | intracellular | 6.1.1.3 | E2348C_1848 or MetaCyc_GJAO_1906_MONOMER | -
L-Tryptophan -tRNA(Trp) ligase (AMP-forming) | H(+) + diphosphate(3-) + AMP + L-tryptophyl-tRNA(Trp) ⇌ ATP + tRNA(Trp) + L-tryptophan zwitterion | intracellular | 6.1.1.2 | E2348C_3628 or MetaCyc_GJAO_3764_MONOMER | -
L-Tyrosine:tRNA(Tyr) ligase (AMP-forming) | H(+) + diphosphate(3-) + AMP + L-tyrosyl-tRNA(Tyr) ⇌ ATP + L-tyrosine zwitterion + tRNA(Tyr) | intracellular | 6.1.1.1 | E2348C_1724 or MetaCyc_GJAO_1778_MONOMER | -
L-proline:tRNA(Pro) ligase (AMP-forming) | H(+) + diphosphate(3-) + AMP + L-prolyl-tRNA(Pro) ⇌ L-proline + ATP + tRNA(Pro) | intracellular | 6.1.1.15 | E2348C_0200 or MetaCyc_GJAO_203_MONOMER | -
10-Formyltetrahydrofolate:L-methionyl-tRNA N-formyltransferase | (6S)-5,6,7,8-tetrahydrofolate + N-formylmethionyl-tRNA(fMet) ⇌ 10-formyltetrahydrofolate(2-) + Met-tRNA(Met) | intracellular | 2.1.2.9 | E2348C_3550 | -

Genes: E2348C_3841, MetaCyc_GJAO_3982_MONOMER, E2348C_3550, E2348C_2589, MetaCyc_GJAO_2673_MONOMER, E2348C_0026, MetaCyc_GJAO_27_MONOMER, E2348C_0923, MetaCyc_GJAO_956_MONOMER, E2348C_2797, MetaCyc_GJAO_2886_MONOMER, E2348C_1842, E2348C_1843, MetaCyc_GJAO_1900_MONOMER, MetaCyc_GJAO_1901_MONOMER, E2348C_2001, MetaCyc_GJAO_2063_MONOMER, E2348C_0571, MetaCyc_GJAO_593_MONOMER, E2348C_0459, MetaCyc_GJAO_473_MONOMER, E2348C_3810, E2348C_3811, MetaCyc_GJAO_3951_MONOMER, MetaCyc_GJAO_3952_MONOMER, E2348C_1991, MetaCyc_GJAO_2053_MONOMER, E2348C_0889, MetaCyc_GJAO_922_MONOMER, E2348C_2260, MetaCyc_GJAO_2338_MONOMER, E2348C_4582, MetaCyc_GJAO_4766_MONOMER, E2348C_2960, MetaCyc_GJAO_3066_MONOMER, E2348C_3143, E2348C_4456, E2348C_4483, MetaCyc_GJAO_3257_MONOMER, MetaCyc_GJAO_4636_MONOMER, MetaCyc_GJAO_4664_MONOMER, E2348C_0542, MetaCyc_GJAO_557_MONOMER, E2348C_1848, MetaCyc_GJAO_1906_MONOMER, E2348C_3628, MetaCyc_GJAO_3764_MONOMER, E2348C_1724, MetaCyc_GJAO_1778_MONOMER, E2348C_0200, MetaCyc_GJAO_203_MONOMER

Subsystem: Aminoacyl-tRNA biosynthesis